Transport, Outer Membrane Porin in an organism or community that the file does not name
Subsystem of E. coli iJR904 (bioasp/meneco-pp), a genome-scale metabolic model of an organism or community that the file does not name. It holds 220 reactions.
The model file names no subsystems; reactions are grouped by the subsystem or pathway that their identifiers have in BiGG, VMH, KEGG or MetaCyc, so a group may be only a fragment of its pathway.

reaction | equation | compartment | EC | gene rule | PMID
(S)-Propane-1,2-diol transport via diffusion (extracellular to periplasm) | (S)-Propane-1,2-diol [extraorganism] <=> (S)-Propane-1,2-diol [periplasm] | several | - | - | -
23cAMP transport via diffusion (extracellular to periplasm) | 2',3'-Cyclic AMP [extraorganism] <=> 2',3'-Cyclic AMP [periplasm] | several | - | - | -
23cCMP transport via diffusion (extracellular to periplasm) | 2',3'-Cyclic CMP [extraorganism] <=> 2',3'-Cyclic CMP [periplasm] | several | - | - | -
23cGMP transport via diffusion (extracellular to periplasm) | 2',3'-Cyclic GMP [extraorganism] <=> 2',3'-Cyclic GMP [periplasm] | several | - | - | -
23cUMP transport via diffusion (extracellular to periplasm) | 2',3'-Cyclic UMP [extraorganism] <=> 2',3'-Cyclic UMP [periplasm] | several | - | - | -
2,3-diaminopropionate transport via diffusion | 2,3-diaminopropionate [extraorganism] <=> 2,3-diaminopropionate [periplasm] | several | - | - | -
Meso-2,6-Diaminoheptanedioate transport via diffusion (extracellular to periplasm) | Meso-2,6-Diaminoheptanedioate [extraorganism] <=> Meso-2,6-Diaminoheptanedioate [periplasm] | several | - | - | -
Dihydroxyphenylacetaldehyde transport via diffusion (extracellular to periplasm) | 3,4-Dihydroxyphenylacetaldehyde [extraorganism] <=> 3,4-Dihydroxyphenylacetaldehyde [periplasm] | several | - | - | -
3AMP transport via diffusion (extracellular to periplasm) | 3 AMP C10H12N5O7P [extraorganism] <=> 3 AMP C10H12N5O7P [periplasm] | several | - | - | -
3GMP transport via diffusion (extracellular to periplasm) | Guanosine 3 phosphate C10H12N5O8P [extraorganism] <=> Guanosine 3 phosphate C10H12N5O8P [periplasm] | several | - | - | -
3UMP transport via diffusion (extracellular to periplasm) | 3 UMP C9H11N2O9P [extraorganism] <=> 3 UMP C9H11N2O9P [periplasm] | several | - | - | -
4-hydroxyphenylacetaldehyde transport via diffusion (extracellular to periplasm) | 4-Hydroxyphenylacetaldehyde [extraorganism] <=> 4-Hydroxyphenylacetaldehyde [periplasm] | several | - | - | -
LalaDgluMdapDala (pentapeptide) transport via diffusion (extracellular to periplasm) | L-alanine-D-glutamate-meso-2,6-diaminoheptanedioate-D-alanine [extraorganism] <=> L-alanine-D-glutamate-meso-2,6-diaminoheptanedioate-D-alanine [periplasm] | several | - | - | -
5-Dehydro-D-gluconate transport via diffusion (extracellular to periplasm) | 5-Dehydro-D-gluconate [extraorganism] <=> 5-Dehydro-D-gluconate [periplasm] | several | - | - | -
4-aminobutyrate transport via diffusion (extracellular to periplasm) | 4-Aminobutanoate [extraorganism] <=> 4-Aminobutanoate [periplasm] | several | - | - | -
Acetoacetate transport via diffusion (extracellular to periplasm) | Acetoacetate [extraorganism] <=> Acetoacetate [periplasm] | several | - | - | -
Acetaldehyde transport via diffusion (extracellular to periplasm) | Acetaldehyde [extraorganism] <=> Acetaldehyde [periplasm] | several | - | - | -
N-acetyl-D-galactosamine 1-phosphate transport via diffusion (extracellular to periplasm) | N-Acetyl-D-galactosamine 1-phosphate [extraorganism] <=> N-Acetyl-D-galactosamine 1-phosphate [periplasm] | several | - | - | -
N-acetyl-D-galactosamine transport via diffusion (extracellular to periplasm) | N-Acetyl-D-galactosamine [extraorganism] <=> N-Acetyl-D-galactosamine [periplasm] | several | - | - | -
N-acetyl-D-glucosamine 1-phosphate transport via diffusion (extracellular to periplasm) | N-Acetyl-D-glucosamine 1-phosphate [extraorganism] <=> N-Acetyl-D-glucosamine 1-phosphate [periplasm] | several | - | - | -
N-Acetyl-D-glucosamine transport via diffusion (extracellular to periplasm) | N-Acetyl-D-glucosamine [extraorganism] <=> N-Acetyl-D-glucosamine [periplasm] | several | - | - | -
N-acetylmuramate transport via diffusion (extracellular to periplasm) | N-Acetylmuramate [extraorganism] => N-Acetylmuramate [periplasm] | several | - | - | -
O-Acetyl-L-serine transport via diffusion (extracellular to periplasm) | O-Acetyl-L-serine [extraorganism] <=> O-Acetyl-L-serine [periplasm] | several | - | - | -
Acetate transport via diffusion (extracellular to periplasm) | Acetate [extraorganism] <=> Acetate [periplasm] | several | - | - | -
Adenine transport via diffusion (extracellular to periplasm) | Adenine [extraorganism] <=> Adenine [periplasm] | several | - | - | -
Agmatine transport via diffusion (extracellular to periplasm) | Agmatine [extraorganism] <=> Agmatine [periplasm] | several | - | - | -
Alpha-ketoglutarate transport via diffusion (extracellular to periplasm) | 2-Oxoglutarate [extraorganism] <=> 2-Oxoglutarate [periplasm] | several | - | - | -
D-alanyl-D-alanine (DalaDala) transport via diffusion (extracellular to periplasm) | D-Alanyl-D-alanine [extraorganism] <=> D-Alanyl-D-alanine [periplasm] | several | - | - | -
L-alanine transport via diffusion (extracellular to periplasm) | ala-L [extraorganism] <=> ala-L [periplasm] | several | - | - | -
Allose transport via diffusion (extracellular to periplasm) | all-D [extraorganism] <=> all-D [periplasm] | several | - | - | -
AMP transport via diffusion (extracellular to periplasm) | AMP C10H12N5O7P [extraorganism] <=> AMP C10H12N5O7P [periplasm] | several | - | - | -
GlcNAc-anhMurNAc transport via diffusion (extracellular to periplasm) | N-Acetyl-D-glucosamine(anhydrous)N-Acetylmuramic acid [extraorganism] <=> N-Acetyl-D-glucosamine(anhydrous)N-Acetylmuramic acid [periplasm] | several | - | - | -
L-arabinose transport via diffusion (extracellular to periplasm) | arab-L [extraorganism] <=> arab-L [periplasm] | several | - | - | -
L-arginine transport via diffusion (extracellular to periplasm) | arg-L [extraorganism] <=> arg-L [periplasm] | several | - | - | -
L-ascorbate transport via diffusion (extracellular to periplasm) | ascb-L [extraorganism] <=> ascb-L [periplasm] | several | - | - | -
L-asparagine transport via diffusion (extracellular to periplasm) | asn-L [extraorganism] <=> asn-L [periplasm] | several | - | - | -
Arsenite transport via diffusion (extracellular to periplasm) | Arsenite [extraorganism] <=> Arsenite [periplasm] | several | - | - | -
L-aspartate transport via diffusion (extracellular to periplasm) | asp-L [extraorganism] <=> asp-L [periplasm] | several | - | - | -
Beta-alanine transport via diffusion (extracellular to periplasm) | ala-B [extraorganism] <=> ala-B [periplasm] | several | - | - | -
Butanesulfonate transport via diffusion (extracellular to periplasm) | Butanesulfonate [extraorganism] <=> Butanesulfonate [periplasm] | several | - | - | -
Butyrate transport via diffusion (extracellular to periplasm) | Butyrate (n-C4:0) [extraorganism] <=> Butyrate (n-C4:0) [periplasm] | several | - | - | -
Calcium (Ca+2) transport via diffusion (extracellular to periplasm) | Calcium [extraorganism] <=> Calcium [periplasm] | several | 3.6.3.8 | - | -
Cadmium (Cd+2) transport via diffusion (extracellular to periplasm) | Cadmium [extraorganism] <=> Cadmium [periplasm] | several | - | - | -
L-Cysteinylglycine transport via diffusion (extracellular to periplasm) | Cys Gly C5H10N2O3S [extraorganism] <=> Cys Gly C5H10N2O3S [periplasm] | several | - | - | -
Choline transport via diffusion (extracellular to periplasm) | Choline C5H14NO [extraorganism] <=> Choline C5H14NO [periplasm] | several | - | - | -
Citrate transport via diffusion (extracellular to periplasm) | Citrate [extraorganism] <=> Citrate [periplasm] | several | - | - | -
CMP transport via diffusion (extracellular to periplasm) | CMP C9H12N3O8P [extraorganism] <=> CMP C9H12N3O8P [periplasm] | several | - | - | -
CO2 transport via diffusion (extracellular to periplasm) | CO2 [extraorganism] <=> CO2 [periplasm] | several | - | - | -
L-carnitine transport via diffusion (extracellular to periplasm) | L-Carnitine [extraorganism] <=> L-Carnitine [periplasm] | several | - | - | -
Cytosine transport via diffusion (extracellular to periplasm) | Cytosine [extraorganism] <=> Cytosine [periplasm] | several | - | - | -
Copper (Cu+2) transport via diffusion (extracellular to periplasm) | Copper [extraorganism] <=> Copper [periplasm] | several | - | - | -
Copper (Cu+1) transport via diffusion (extracellular to periplasm) | Cu+ [extraorganism] <=> Cu+ [periplasm] | several | - | - | -
Cyanide transport via diffusion (extracellular to periplasm) | Hydrogen cyanide [extraorganism] <=> Hydrogen cyanide [periplasm] | several | - | - | -
Cyanate transport via diffusion (extracellular to periplasm) | Cyanate [extraorganism] <=> Cyanate [periplasm] | several | - | - | -
D-cysteine transport via diffusion (extracellular to periplasm) | cys-D [extraorganism] <=> cys-D [periplasm] | several | - | - | -
L-cysteine transport via diffusion (extracellular to periplasm) | cys-L [extraorganism] <=> cys-L [periplasm] | several | - | - | -
Cytidine transport via diffusion (extracellular to periplasm) | Cytidine [extraorganism] <=> Cytidine [periplasm] | several | - | - | -
D-Alanine transport via diffusion (extracellular to periplasm) | ala-D [extraorganism] <=> ala-D [periplasm] | several | - | - | -
DAMP transport via diffusion (extracellular to periplasm) | DAMP C10H12N5O6P [extraorganism] <=> DAMP C10H12N5O6P [periplasm] | several | - | - | -
1,5-Diaminopentane transport via diffusion (extracellular to periplasm) | 1,5-Diaminopentane [extraorganism] <=> 1,5-Diaminopentane [periplasm] | several | - | - | -
Decanoate transport via diffusion (extracellular to periplasm) | Decanoate (n-C10:0) [extraorganism] <=> Decanoate (n-C10:0) [periplasm] | several | - | - | -
2-dehydro-3-deoxy-D-gluconate transport via diffusion (extracellular to periplasm) | 2-Dehydro-3-deoxy-D-gluconate [extraorganism] <=> 2-Dehydro-3-deoxy-D-gluconate [periplasm] | several | - | - | -
DGMP transport via diffusion (extracellular to periplasm) | DGMP C10H12N5O7P [extraorganism] <=> DGMP C10H12N5O7P [periplasm] | several | - | - | -
Deoxyguanosine transport via diffusion (extracellular to periplasm) | Deoxyguanosine [extraorganism] <=> Deoxyguanosine [periplasm] | several | - | - | -
Dihydroxyacetone transport via diffusion (extracellular to periplasm) | Dihydroxyacetone [extraorganism] <=> Dihydroxyacetone [periplasm] | several | - | - | -
Dimethyl sulfoxide transport via diffusion (extracellular to periplasm) | Dimethyl sulfoxide [extraorganism] <=> Dimethyl sulfoxide [periplasm] | several | - | - | -
Dimethyl sulfide transport via diffusion (extracellular to periplasm) | Dimethyl sulfide [extraorganism] <=> Dimethyl sulfide [periplasm] | several | - | - | -
D-serine transport via diffusion (extracellular to periplasm) | ser-D [extraorganism] <=> ser-D [periplasm] | several | - | - | -
DTMP transport via diffusion (extracellular to periplasm) | DTMP C10H13N2O8P [extraorganism] <=> DTMP C10H13N2O8P [periplasm] | several | - | - | -
DUMP transport via diffusion (extracellular to periplasm) | DUMP C9H11N2O8P [extraorganism] <=> DUMP C9H11N2O8P [periplasm] | several | - | - | -
D-lactate transport via diffusion (extracellular to periplasm) | lac-D [extraorganism] <=> lac-D [periplasm] | several | - | - | -
Ethanolamine transport via diffusion (extracellular) | Ethanolamine [extraorganism] <=> Ethanolamine [periplasm] | several | - | - | -
Ethanesulfonate transport via diffusion (extracellular to periplasm) | Ethanesulfonate [extraorganism] <=> Ethanesulfonate [periplasm] | several | - | - | -
Ethanol transport via diffusion (extracellular to periplasm) | Ethanol [extraorganism] <=> Ethanol [periplasm] | several | - | - | -
Fructose 6-phosphate transport via diffusion (extracellular to periplasm) | D-Fructose 6-phosphate [extraorganism] <=> D-Fructose 6-phosphate [periplasm] | several | - | - | -
Formaldehyde transport via diffusion (extracellular to periplasm) | Formaldehyde [extraorganism] <=> Formaldehyde [periplasm] | several | - | - | -
Iron (II) transport via diffusion (extracellular to periplasm) | Fe2+ [extraorganism] <=> Fe2+ [periplasm] | several | - | - | -
Iron (III) transport via diffusion (extracellular to periplasm) | Iron (Fe3+) [extraorganism] <=> Iron (Fe3+) [periplasm] | several | - | - | -
Formate transport via diffusion (extracellular to periplasm) | Formate [extraorganism] <=> Formate [periplasm] | several | - | - | -
Fructoselysine transporter via diffusion (extracellular) | Fructoselysine [extraorganism] <=> Fructoselysine [periplasm] | several | - | - | -
D-fructuronate transport via diffusion (extracellular) | D-Fructuronate [extraorganism] <=> D-Fructuronate [periplasm] | several | - | - | -
D-fructose transport via diffusion (extracellular to periplasm) | D-Fructose [extraorganism] <=> D-Fructose [periplasm] | several | - | - | -
L-fucose transport via diffusion (extracellular to periplasm) | fuc-L [extraorganism] <=> fuc-L [periplasm] | several | - | - | -
Fumarate transport via diffusion (extracellular to periplasm) | Fumarate [extraorganism] <=> Fumarate [periplasm] | several | - | - | -
D-glucose 1-phosphate transport via diffusion | D-Glucose 1-phosphate [extraorganism] <=> D-Glucose 1-phosphate [periplasm] | several | - | - | -
Glycero-3-phosphocholine transport via diffusion (extracellular to periplasm) | Sn-Glycero-3-phosphocholine [extraorganism] <=> Sn-Glycero-3-phosphocholine [periplasm] | several | - | - | -
Glycero-3-phosphoethanolamine transport via diffusion (extracellular to periplasm) | Sn-Glycero-3-phosphoethanolamine [extraorganism] <=> Sn-Glycero-3-phosphoethanolamine [periplasm] | several | - | - | -
Glycerophoglycerol transport via diffusion (extracellular to periplasm) | Glycerophosphoglycerol [extraorganism] <=> Glycerophosphoglycerol [periplasm] | several | - | - | -
Glycero-3-phospho-1-inositol transport via diffusion (extracellular to periplasm) | Sn-Glycero-3-phospho-1-inositol [extraorganism] <=> Sn-Glycero-3-phospho-1-inositol [periplasm] | several | - | - | -
Glycerophosphserine transport via diffusion (extracellular to periplasm) | Glycerophosphoserine [extraorganism] <=> Glycerophosphoserine [periplasm] | several | - | - | -
Glucose 6-phosphate transport via diffusion (extracellular to periplasm) | D-Glucose 6-phosphate [extraorganism] <=> D-Glucose 6-phosphate [periplasm] | several | - | - | -
D-galactose 1-phosphate transport via diffusion (extracellular to periplasm) | Alpha-D-Galactose 1-phosphate [extraorganism] <=> Alpha-D-Galactose 1-phosphate [periplasm] | several | - | - | -
Beta D-galactose transport via diffusion (extracellular to periplasm) | gal-bD [extraorganism] <=> gal-bD [periplasm] | several | - | - | -
L-galactonate transport via diffusion (extracellular to periplasm) | galctn-L [extraorganism] <=> galctn-L [periplasm] | several | - | - | -
D-galactonate transport via diffusion (extracellular to periplasm) | galctn-D [extraorganism] <=> galctn-D [periplasm] | several | - | - | -
D-galactarte transport via diffusion (extracellular to periplasm) | galct-D [extraorganism] <=> galct-D [periplasm] | several | - | - | -
Galactitol transport via diffusion (extracellular to periplasm) | Galactitol [extraorganism] <=> Galactitol [periplasm] | several | - | - | -
D-galactose transport via diffusion (extracellular to periplasm) | D-Galactose [extraorganism] <=> D-Galactose [periplasm] | several | - | - | -
D-glucosamine 6-phosphate transport via diffusion (extracellular to periplasm) | D-Glucosamine 6-phosphate [extraorganism] <=> D-Glucosamine 6-phosphate [periplasm] | several | - | - | -
D-glucosamine transport via diffusion (extracellular to periplasm) | D-Glucosamine [extraorganism] <=> D-Glucosamine [periplasm] | several | - | - | -
Gamma-butyrobetaine transport via diffusion (extracellular to periplasm) | Gamma-butyrobetaine [extraorganism] <=> Gamma-butyrobetaine [periplasm] | several | - | - | -
GDP transport via diffusion (extracellular to periplasm) | GDP C10H12N5O11P2 [extraorganism] <=> GDP C10H12N5O11P2 [periplasm] | several | - | - | -
D-gluconate transport via diffusion (extracellular to periplasm) | D-Gluconate [extraorganism] <=> D-Gluconate [periplasm] | several | - | - | -
D-glucarate transport via diffusion (extracellular to periplasm) | D-Glucarate [extraorganism] <=> D-Glucarate [periplasm] | several | - | - | -
D-glucuronate 1-phosphate transport via diffusion (extracellular to periplasm) | D-Glucuronate 1-phosphate [extraorganism] <=> D-Glucuronate 1-phosphate [periplasm] | several | - | - | -
D-glucuronat transport via diffusion (extracellular to periplasm) | D-Glucuronate [extraorganism] <=> D-Glucuronate [periplasm] | several | - | - | -
Glucose transport via diffusion (extracellular to periplasm) | glc-D [extraorganism] <=> glc-D [periplasm] | several | - | - | -
L-glutamine transport via diffusion (extracellular to periplasm) | gln-L [extraorganism] <=> gln-L [periplasm] | several | - | - | -
Glyceraldehyde transport via diffusion (extracellular to periplasm) | D-Glyceraldehyde [extraorganism] <=> D-Glyceraldehyde [periplasm] | several | - | - | -
Glycerol-2-phosphate transport via diffusion (extracellular to periplasm) | Glycerol 2-phosphate [extraorganism] <=> Glycerol 2-phosphate [periplasm] | several | - | - | -
Glycerol-3-phosphate transport via diffusion (extracellular to periplasm) | Glycerol 3-phosphate [extraorganism] <=> Glycerol 3-phosphate [periplasm] | several | - | - | -
D-glycerate transport via diffusion (extracellular to periplasm) | (R)-Glycerate [extraorganism] <=> (R)-Glycerate [periplasm] | several | - | - | -
Glycolate transport via diffusion (extracellular to periplasm) | Glycolate C2H3O3 [extraorganism] <=> Glycolate C2H3O3 [periplasm] | several | - | - | -
Glycerol transport via diffusion (extracellular to periplasm) | Glycerol [extraorganism] <=> Glycerol [periplasm] | several | - | - | -
Glycine transport via diffusion (extracellular to periplasm) | Glycine [extraorganism] <=> Glycine [periplasm] | several | - | - | -
GMP transport via diffusion (extracellular to periplasm) | GMP C10H12N5O8P [extraorganism] <=> GMP C10H12N5O8P [periplasm] | several | - | - | -
Glutathione (ox) transport via diffusion (extracellular to periplasm) | Oxidized glutathione [extraorganism] <=> Oxidized glutathione [periplasm] | several | - | - | -
Glutathione transport via diffusion (extracellular to periplasm) | Reduced glutathione [extraorganism] <=> Reduced glutathione [periplasm] | several | - | - | -
GTP transport via diffusion (extracellular to periplasm) | GTP C10H12N5O14P3 [extraorganism] <=> GTP C10H12N5O14P3 [periplasm] | several | - | - | -
Hydrogen peroxide transport via diffusion (external) | Hydrogen peroxide [extraorganism] <=> Hydrogen peroxide [periplasm] | several | - | - | -
H2s transport via diffusion (extracellular to periplasm) | Hydrogen sulfide [extraorganism] <=> Hydrogen sulfide [periplasm] | several | - | - | -
Hydrogen transport via diffusion (extracellular to periplasm) | Hydrogen [extraorganism] <=> Hydrogen [periplasm] | several | - | - | -
Mercury (Hg+2) transport via diffusion (extracellular to periplasm) | Mercury charged 2 Hg [extraorganism] <=> Mercury charged 2 Hg [periplasm] | several | - | - | -
L-histidine transport via diffusion (extracellular to periplasm) | his-L [extraorganism] <=> his-L [periplasm] | several | - | - | -
L-homoserine transport via diffusion (extracellular to periplasm) | hom-L [extraorganism] <=> hom-L [periplasm] | several | - | - | -
3-(3-hydroxyphenyl)propionate transport via diffusion (extracellular to periplasm) | 3-(3-hydroxy-phenyl)propionate [extraorganism] <=> 3-(3-hydroxy-phenyl)propionate [periplasm] | several | - | - | -
Hexanoate transport via diffusion (extracellular to periplasm) | Hexanoate (n-C6:0) [extraorganism] <=> Hexanoate (n-C6:0) [periplasm] | several | - | - | -
Hypoxanthine transport via diffusion (extracellular to periplasm) | Hypoxanthine [extraorganism] <=> Hypoxanthine [periplasm] | several | - | - | -
Proton transport via diffusion (extracellular to periplasm) | H+ [extraorganism] <=> H+ [periplasm] | several | - | - | -
L-idonate transport via diffusion (extracellular to periplasm) | idon-L [extraorganism] <=> idon-L [periplasm] | several | - | - | -
L-isoleucine transport via diffusion (extracellular to periplasm) | ile-L [extraorganism] <=> ile-L [periplasm] | several | - | - | -
Indole transport via diffusion (extracellular to periplasm) | Indole [extraorganism] <=> Indole [periplasm] | several | - | - | -
Inositol transport via diffusion (extracellular to periplasm) | Myo-Inositol [extraorganism] <=> Myo-Inositol [periplasm] | several | - | - | -
Isethionate transport via diffusion (extracellular to periplasm) | Isethionic acid [extraorganism] <=> Isethionic acid [periplasm] | several | - | - | -
Potassium transport via diffusion (extracellular to periplasm) | Potassium [extraorganism] <=> Potassium [periplasm] | several | - | - | -
Lactose transport via diffusion (extracellular to periplasm) | Lactose C12H22O11 [extraorganism] <=> Lactose C12H22O11 [periplasm] | several | - | - | -
L-leucine transport via diffusion (extracellular to periplasm) | leu-L [extraorganism] <=> leu-L [periplasm] | several | - | - | -
L-lysine transport via diffusion (extracellular to periplasm) | lys-L [extraorganism] <=> lys-L [periplasm] | several | - | - | -
L-Lyxose transport via diffusion (extracellular to periplasm) | lyx-L [extraorganism] <=> lyx-L [periplasm] | several | - | - | -
L-lactate transport via diffusion (extracellular to periplasm) | lac-L [extraorganism] <=> lac-L [periplasm] | several | - | - | -
D-Malate transport via diffusion (extracellular to periplasm) | mal-D [extraorganism] <=> mal-D [periplasm] | several | - | - | -
Malate transport via diffusion (extracellular to periplasm) | mal-L [extraorganism] <=> mal-L [periplasm] | several | - | - | -
Mannose 6-phosphate transport via diffusion (extracellular to periplasm) | D-Mannose 6-phosphate [extraorganism] <=> D-Mannose 6-phosphate [periplasm] | several | - | - | -
2-O-alpha-mannosyl-D-glycerate transport via diffusion (extracellular to periplasm) | 2(alpha-D-Mannosyl)-D-glycerate [extraorganism] <=> 2(alpha-D-Mannosyl)-D-glycerate [periplasm] | several | - | - | -
D-mannose transport via diffusion (extracellular to periplasm) | D-Mannose [extraorganism] <=> D-Mannose [periplasm] | several | - | - | -
Melibiose transport via diffusion (extracellular to periplasm) | Melibiose C12H22O11 [extraorganism] <=> Melibiose C12H22O11 [periplasm] | several | - | - | -
D-methionine transport via diffusion (extracellular to periplasm) | met-D [extraorganism] <=> met-D [periplasm] | several | - | - | -
L-methionine S-oxide diffusion (extracellular) | metsox-S-L [extraorganism] <=> metsox-S-L [periplasm] | several | - | - | -
L-methionine R-oxide diffusion (extracellular) | metsox-R-L [extraorganism] <=> metsox-R-L [periplasm] | several | - | - | -
L-methionine transport via diffusion (extracellular to periplasm) | met-L [extraorganism] <=> met-L [periplasm] | several | - | - | -
Magnesium (Mg+2) transport via diffusion (extracellular to periplasm) | Magnesium [extraorganism] <=> Magnesium [periplasm] | several | - | - | -
Mannitol transport via diffusion (extracellular to periplasm) | D-Mannitol [extraorganism] <=> D-Mannitol [periplasm] | several | - | - | -
Manganese (Mn+2) transport via diffusion (extracellular to periplasm) | Manganese [extraorganism] <=> Manganese [periplasm] | several | - | - | -
Molybdate transport via diffusion (extracellular to periplasm) | Molybdate [extraorganism] <=> Molybdate [periplasm] | several | - | - | -
Methanesulfonate transport via diffusion (extracellular to periplasm) | Methanesulfonate [extraorganism] <=> Methanesulfonate [periplasm] | several | - | - | -
Nitrious oxide transport via diffusion (extracellular to periplasm) | Nitrous oxide [extraorganism] <=> Nitrous oxide [periplasm] | several | - | - | -
Nicotinic acid transport via diffusion (extracellular to periplasm) | Nicotinate [extraorganism] <=> Nicotinate [periplasm] | several | - | - | -
Sodium transport via diffusion (extracellular to periplasm) | Sodium [extraorganism] <=> Sodium [periplasm] | several | - | - | -
Ammonia transport via diffusion (extracellular to periplasm) | Ammonium [extraorganism] <=> Ammonium [periplasm] | several | - | - | -
Nickel transport via diffusion (extracellular to periplasm) | Nickel [extraorganism] <=> Nickel [periplasm] | several | - | - | -
NMN transport via diffusion (extracellular to periplasm) | NMN C11H14N2O8P [extraorganism] <=> NMN C11H14N2O8P [periplasm] | several | - | - | -
Nitrite transport via diffusion (extracellular to periplasm) | Nitrite [extraorganism] <=> Nitrite [periplasm] | several | - | - | -
Nitrate transport via diffusion (extracellular to periplasm) | Nitrate [extraorganism] <=> Nitrate [periplasm] | several | - | - | -
Nitric oxide transport via diffusion (extracellular to periplasm) | Nitric oxide [extraorganism] <=> Nitric oxide [periplasm] | several | - | - | -
Superoxide anion transport via diffusion (extracellular to periplasm) | Superoxide anion [extraorganism] <=> Superoxide anion [periplasm] | several | - | - | -
Octanoate transport via diffusion (extracellular to periplasm) | Octanoate (n-C8:0) [extraorganism] <=> Octanoate (n-C8:0) [periplasm] | several | - | - | -
Ornithine transport via diffusion (extracellular to periplasm) | Ornithine [extraorganism] <=> Ornithine [periplasm] | several | - | - | -
Orotate transport via diffusion (extracellular to periplasm) | Orotate C5H3N2O4 [extraorganism] <=> Orotate C5H3N2O4 [periplasm] | several | - | - | -
Phenethylacetaldehyde transport via diffusion (extracellular to periplasm) | Phenylacetaldehyde [extraorganism] <=> Phenylacetaldehyde [periplasm] | several | - | - | -
L-phenylalanine transport via diffusion (extracellular to periplasm) | phe-L [extraorganism] <=> phe-L [periplasm] | several | - | - | -
Phosphate transport via diffusion (extracellular to periplasm) | Phosphate [extraorganism] <=> Phosphate [periplasm] | several | - | - | -
Pantothenate transport via diffusion (extracellular to periplasm) | (R)-Pantothenate [extraorganism] <=> (R)-Pantothenate [periplasm] | several | - | - | -
Propanal transport via diffusion (extracellular to periplasm) | Propanal [extraorganism] <=> Propanal [periplasm] | several | - | - | -
Propionate transport via diffusion | Propionate (n-C3:0) [extraorganism] <=> Propionate (n-C3:0) [periplasm] | several | - | - | -
3-phenylpropionate transport via diffusion (extracellular to periplasm) | Phenylpropanoate [extraorganism] <=> Phenylpropanoate [periplasm] | several | - | - | -
Phosphonate transport via diffusion (extracellular to periplasm) | Phosphonate [extraorganism] <=> Phosphonate [periplasm] | several | - | - | -
L-Prolinylglycine transport via diffusion (extracellular to periplasm) | L-Prolinylglycine [extraorganism] <=> L-Prolinylglycine [periplasm] | several | - | - | -
L-proline transport via diffusion (extracellular to periplasm) | pro-L [extraorganism] <=> pro-L [periplasm] | several | - | - | -
Phospho-L-serine transport via diffusion (extracellular to periplasm) | pser-L [extraorganism] <=> pser-L [periplasm] | several | - | - | -
Putrescine transport via diffusion (extracellular to periplasm) | Putrescine [extraorganism] <=> Putrescine [periplasm] | several | - | - | -
Pyruvate transport via diffusion (extracellular to periplasm) | Pyruvate [extraorganism] <=> Pyruvate [periplasm] | several | - | - | -
Ribose 5-phosphate transport via diffusion (extracellular to periplasm) | Alpha-D-Ribose 5-phosphate [extraorganism] <=> Alpha-D-Ribose 5-phosphate [periplasm] | several | - | - | -
Ribose transport via diffusion (extracellular to periplasm) | rib-D [extraorganism] <=> rib-D [periplasm] | several | - | - | -
L-rhamnose transport via diffusion (extracellular to periplasm) | L-Rhamnose [extraorganism] <=> L-Rhamnose [periplasm] | several | - | - | -
D-sorbitol transport via diffusion (extracellular to periplasm) | sbt-D [extraorganism] <=> sbt-D [periplasm] | several | - | - | -
L-serine transport via diffusion (extracellular to periplasm) | ser-L [extraorganism] <=> ser-L [periplasm] | several | - | - | -
Shikimate transport via diffusion (extracellular to periplasm) | Shikimate [extraorganism] <=> Shikimate [periplasm] | several | - | - | -
SO2 transport via diffusion (extracellular to periplasm) | Sulfur dioxide [extraorganism] <=> Sulfur dioxide [periplasm] | several | - | - | -
Sulfite transport via diffusion (extracellular to periplasm) | Sulfite [extraorganism] <=> Sulfite [periplasm] | several | - | - | -
Sulfate transport via diffusion (extracellular to periplasm) | Sulfate [extraorganism] <=> Sulfate [periplasm] | several | - | - | -
Spermidine transport via diffusion (extracellular to periplasm) | Spermidine [extraorganism] <=> Spermidine [periplasm] | several | - | - | -
Succinate transport via diffusion (extracellular to periplasm) | Succinate [extraorganism] <=> Succinate [periplasm] | several | - | - | -
Sucrose transport transport via diffusion (extracellular to periplasm) | Sucrose C12H22O11 [extraorganism] <=> Sucrose C12H22O11 [periplasm] | several | - | - | -
Sulfoaceate transport via diffusion (extracellular to periplasm) | Sulfoacetate [extraorganism] <=> Sulfoacetate [periplasm] | several | - | - | -
Tartrate transport via diffusion (extracellular to periplasm) | tartr-L [extraorganism] <=> tartr-L [periplasm] | several | - | - | -
Taurine transport via diffusion (extracellular to periplasm) | Taurine C2H7NO3S [extraorganism] <=> Taurine C2H7NO3S [periplasm] | several | - | - | -
Thiocyanate transport via diffusion (extracellular to periplasm) | Thiocyanate [extraorganism] <=> Thiocyanate [periplasm] | several | - | - | -
Thymidine transport via diffusion (extracellular to periplasm) | Thymidine C10H14N2O5 [extraorganism] <=> Thymidine C10H14N2O5 [periplasm] | several | - | - | -
L-threonine transport via diffusion (extracellular to periplasm) | thr-L [extraorganism] <=> thr-L [periplasm] | several | - | - | -
Thymine transport via diffusion (extracellular to periplasm) | Thymine C5H6N2O2 [extraorganism] <=> Thymine C5H6N2O2 [periplasm] | several | - | - | -
Trimethylamine N-oxide transport via diffusion (extracellular to periplasm) | Trimethylamine N-oxide [extraorganism] <=> Trimethylamine N-oxide [periplasm] | several | - | - | -
Trimethylamine transport via diffusion (extracellular to periplasm) | Trimethylamine [extraorganism] <=> Trimethylamine [periplasm] | several | - | - | -
Trehalose transport via diffusion (extracellular to periplasm) | Trehalose [extraorganism] <=> Trehalose [periplasm] | several | - | - | -
Thiosulfate transport via diffusion (extracellular to periplasm) | Thiosulfate [extraorganism] <=> Thiosulfate [periplasm] | several | - | - | -
Tungstate transport via diffusion (extracellular to periplasm) | Tungstate [extraorganism] <=> Tungstate [periplasm] | several | - | - | -
Phopho-L-tyrosine transport via diffusion (extracellular to periplasm) | Phosphotyrosine [extraorganism] <=> Phosphotyrosine [periplasm] | several | - | - | -
L-tyrosine transport via diffusion (extracellular to periplasm) | tyr-L [extraorganism] <=> tyr-L [periplasm] | several | - | - | -
UDP-N-acetyl-D-glucosamine transport via diffusion (extracellular to periplasm) | UDP-N-acetyl-D-glucosamine [extraorganism] <=> UDP-N-acetyl-D-glucosamine [periplasm] | several | - | - | -
UDP-N-acetyl-D-galactosamine transport via diffusion (extracellular to periplasm) | UDP-N-acetyl-D-galactosamine [extraorganism] <=> UDP-N-acetyl-D-galactosamine [periplasm] | several | - | - | -
UDPgalactose transport via diffusion (extracellular to periplasm) | UDPgalactose [extraorganism] <=> UDPgalactose [periplasm] | several | - | - | -
UDPglucose transport via diffusion (extracellular to periplasm) | UDPglucose [extraorganism] <=> UDPglucose [periplasm] | several | - | - | -
UMP transport via diffusion (extracellular to periplasm) | UMP C9H11N2O9P [extraorganism] <=> UMP C9H11N2O9P [periplasm] | several | - | - | -
Uracil transport via diffusion (extracellular to periplasm) | Uracil [extraorganism] <=> Uracil [periplasm] | several | - | - | -
Urea transport via diffusion (extracellular to periplasm) | Urea CH4N2O [extraorganism] <=> Urea CH4N2O [periplasm] | several | - | - | -
Xanthine transport via diffusion (extracellular to periplasm) | Xanthine [extraorganism] <=> Xanthine [periplasm] | several | - | - | -
XMP transport via diffusion (extracellular to periplasm) | Xanthosine 5'-phosphate [extraorganism] <=> Xanthosine 5'-phosphate [periplasm] | several | - | - | -
Xanthosine transport via diffusion (extracellular to periplasm) | Xanthosine [extraorganism] <=> Xanthosine [periplasm] | several | - | - | -
L-xylulose transport via diffusion (extracellular to periplasm) | xylu-L [extraorganism] <=> xylu-L [periplasm] | several | - | - | -
D-xylose transport via diffusion (extracellular to periplasm) | xyl-D [extraorganism] <=> xyl-D [periplasm] | several | - | - | -
Zinc (Zn+2) transport via diffusion (extracellular to periplasm) | Zinc [extraorganism] <=> Zinc [periplasm] | several | - | - | -